A KEGG organism pathway
Organism: Candidatus Pantoea soli (Prokaryotes > Bacteria > Enterobacteria > Pantoea) (part 1 of 2)
Genes are placed on KEGG's reference pathway by orthology. The organism may not use every step.

Reaction sequence 1
1. beta-D-Glucose 6-phosphate <=> D-Glucono-1,5-lactone 6-phosphate. beta-D-Glucose 6-phosphate + NADP+ <=> D-Glucono-1,5-lactone 6-phosphate + NADPH + H+ (R02736, EC 1.1.1.363, 1.1.1.49). Catalysed by glucose-6-phosphate 1-dehydrogenase: zwf (D8B20_09775). Alternatively: beta-D-Glucose 6-phosphate + NAD+ <=> D-Glucono-1,5-lactone 6-phosphate + NADH + H+ (R10907, EC 1.1.1.363). Catalysed by glucose-6-phosphate 1-dehydrogenase: zwf.
2. D-Glucono-1,5-lactone 6-phosphate <=> 6-Phospho-D-gluconate. D-Glucono-1,5-lactone 6-phosphate + H2O <=> 6-Phospho-D-gluconate (R02035, EC 3.1.1.31). Catalysed by 6-phosphogluconolactonase: D8B20_05535, D8B20_08380, D8B20_18050.
3. 6-Phospho-D-gluconate <=> D-Ribulose 5-phosphate. 6-Phospho-D-gluconate + NADP+ <=> D-Ribulose 5-phosphate + CO2 + NADPH + H+ (R01528, EC 1.1.1.44). Catalysed by 6-phosphogluconate dehydrogenase: gndA (D8B20_11015). Alternatively: 6-Phospho-D-gluconate + NAD+ <=> D-Ribulose 5-phosphate + CO2 + NADH + H+ (R10221, EC 1.1.1.343). Catalysed by 6-phosphogluconate dehydrogenase: gndA.
4. D-Ribulose 5-phosphate <=> D-Xylulose 5-phosphate (R01529, EC 5.1.3.1). Catalysed by ribulose-phosphate 3-epimerase: D8B20_16025.
5. From the product of step 3: D-Ribulose 5-phosphate <=> D-Ribose 5-phosphate. D-Ribose 5-phosphate <=> D-Ribulose 5-phosphate (R01056, EC 5.3.1.6). Catalysed by ribose 5-phosphate isomerase A: rpiA (D8B20_14065).
6. D-Ribose 5-phosphate + D-Xylulose 5-phosphate <=> Sedoheptulose 7-phosphate + D-Glyceraldehyde 3-phosphate. Sedoheptulose 7-phosphate + D-Glyceraldehyde 3-phosphate <=> D-Ribose 5-phosphate + D-Xylulose 5-phosphate (R01641, EC 2.2.1.1). Catalysed by transketolase: tkt (D8B20_12370), tkt (D8B20_14130).
7. Sedoheptulose 7-phosphate + D-Glyceraldehyde 3-phosphate <=> D-Erythrose 4-phosphate + D-Fructose 6-phosphate (R08575, EC 2.2.1.2). Catalysed by transaldolase: tal (D8B20_03045), tal (D8B20_12365).
8. D-Erythrose 4-phosphate + D-Xylulose 5-phosphate <=> D-Fructose 6-phosphate + D-Glyceraldehyde 3-phosphate. D-Fructose 6-phosphate + D-Glyceraldehyde 3-phosphate <=> D-Erythrose 4-phosphate + D-Xylulose 5-phosphate (R01067, EC 2.2.1.1). Catalysed by transketolase: tkt.
9. D-Fructose 6-phosphate <=> alpha-D-Glucose 6-phosphate. alpha-D-Glucose 6-phosphate <=> D-Fructose 6-phosphate (R13199, EC 5.3.1.9). Catalysed by glucose-6-phosphate isomerase: D8B20_01140.
10. alpha-D-Glucose 6-phosphate <=> beta-D-Glucose 6-phosphate (R02739, EC 5.1.3.15, 5.3.1.9). Catalysed by glucose-6-phosphate 1-epimerase: D8B20_09425; glucose-6-phosphate isomerase: D8B20_01140.

Reaction sequence 2
1. D-Galacturonate <=> D-Tagaturonate (R01983, EC 5.3.1.12). Catalysed by glucuronate isomerase: D8B20_14995, D8B20_19635.
2. D-Tagaturonate <=> D-Altronate. D-Altronate + NAD+ <=> D-Tagaturonate + NADH + H+ (R02555, EC 1.1.1.58). Catalysed by tagaturonate reductase: D8B20_14990.
3. D-Altronate <=> 2-Dehydro-3-deoxy-D-gluconate. D-Altronate <=> 2-Dehydro-3-deoxy-D-gluconate + H2O (R01540, EC 4.2.1.7). Catalysed by altronate hydrolase: D8B20_14985.
4. 2-Dehydro-3-deoxy-D-gluconate <=> 2-Dehydro-3-deoxy-6-phospho-D-gluconate. ATP + 2-Dehydro-3-deoxy-D-gluconate <=> ADP + 2-Dehydro-3-deoxy-6-phospho-D-gluconate (R01541, EC 2.7.1.45). Catalysed by 2-dehydro-3-deoxygluconokinase: D8B20_00100, D8B20_00535.
5. 2-Dehydro-3-deoxy-6-phospho-D-gluconate <=> Pyruvate + D-Glyceraldehyde 3-phosphate. 2-Dehydro-3-deoxy-6-phospho-D-gluconate <=> D-Glyceraldehyde 3-phosphate + Pyruvate (R05605, EC 4.1.2.14). Catalysed by 2-dehydro-3-deoxyphosphogluconate aldolase / (4S)-4-hydroxy-2-oxoglutarate aldolase: D8B20_09770.

Reaction sequence 3
1. Sulfate <=> Adenylyl sulfate. ATP + Sulfate <=> Diphosphate + Adenylyl sulfate (R00529, EC 2.7.7.4). Catalysed by sulfate adenylyltransferase subunit 1: cysN (D8B20_13560); sulfate adenylyltransferase subunit 2: cysD (D8B20_13565).
2. Adenylyl sulfate <=> 3'-Phosphoadenylyl sulfate. ATP + Adenylyl sulfate <=> ADP + 3'-Phosphoadenylyl sulfate (R00509, EC 2.7.1.25). Catalysed by adenylylsulfate kinase: cysC (D8B20_13555).
3. 3'-Phosphoadenylyl sulfate <=> Sulfite. Thioredoxin + 3'-Phosphoadenylyl sulfate <=> Thioredoxin disulfide + Sulfite + Adenosine 3',5'-bisphosphate (R02021, EC 1.8.4.8). Catalysed by phosphoadenosine phosphosulfate reductase: D8B20_13585.
4. Sulfite <=> Hydrogen sulfide. Hydrogen sulfide + 3 NADP+ + 3 H2O <=> Sulfite + 3 NADPH + 3 H+ (R00858, EC 1.8.1.2). Catalysed by sulfite reductase (NADPH) flavoprotein alpha-component: D8B20_01925, D8B20_13595; sulfite reductase (NADPH) hemoprotein beta-component: cysI (D8B20_13590).

Reaction sequence 4
1. Nitrate <=> Nitrite. Nitrite + Acceptor + H2O <=> Nitrate + Reduced acceptor (R00798, EC 1.7.99.-). Catalysed by assimilatory nitrate reductase catalytic subunit: D8B20_09925.
2. Nitrite <=> Ammonia. Ammonia + 3 NAD+ + 2 H2O <=> Nitrite + 3 NADH + 3 H+ (R00787, EC 1.7.1.4). Catalysed by nitrite reductase [NAD(P)H]: nirD (D8B20_09930). Alternatively: Ammonia + 3 NADP+ + 2 H2O <=> Nitrite + 3 NADPH + 3 H+ (R00789, EC 1.7.1.4). Catalysed by nitrite reductase [NAD(P)H]: nirD.

Reaction sequence 5
1. Acetyl-CoA <=> Acetyl phosphate. Acetyl-CoA + Orthophosphate <=> CoA + Acetyl phosphate (R00230, EC 2.3.1.8). Catalysed by phosphate acetyltransferase: D8B20_11745.
2. Acetyl phosphate <=> Acetate. ATP + Acetate <=> ADP + Acetyl phosphate (R00315, EC 2.7.2.1). Catalysed by acetate kinase: D8B20_11740.

Reaction sequence 6
1. Phosphoenolpyruvate + CO2 <=> Oxaloacetate. Orthophosphate + Oxaloacetate <=> H2O + Phosphoenolpyruvate + CO2 (R00345, EC 4.1.1.31). Catalysed by phosphoenolpyruvate carboxylase: D8B20_16750.
2. Oxaloacetate <=> (S)-Malate. (S)-Malate + NAD+ <=> Oxaloacetate + NADH + H+ (R00342, EC 1.1.1.37). Catalysed by malate dehydrogenase: D8B20_15425.

Reaction sequence 7 (genes listed for only part of it)
1. CO2 + D-Ribulose 1,5-bisphosphate <=> 3-Phospho-D-glycerate. Reaction R00024. No gene is listed for this step.
2. 3-Phospho-D-glycerate <=> 3-Phospho-D-glyceroyl phosphate. ATP + 3-Phospho-D-glycerate <=> ADP + 3-Phospho-D-glyceroyl phosphate (R01512, EC 2.7.2.3). Catalysed by phosphoglycerate kinase: D8B20_14120.
3. 3-Phospho-D-glyceroyl phosphate <=> D-Glyceraldehyde 3-phosphate. D-Glyceraldehyde 3-phosphate + Orthophosphate + NAD+ <=> 3-Phospho-D-glyceroyl phosphate + NADH + H+ (R01061, EC 1.2.1.12). Catalysed by glyceraldehyde 3-phosphate dehydrogenase (phosphorylating): D8B20_09420, gap (D8B20_10095).
4. D-Glyceraldehyde 3-phosphate <=> Glycerone phosphate (R01015, EC 5.3.1.1). Catalysed by triosephosphate isomerase (TIM): D8B20_16850.
5. D-Glyceraldehyde 3-phosphate + Glycerone phosphate <=> D-Fructose 1,6-bisphosphate. D-Fructose 1,6-bisphosphate <=> Glycerone phosphate + D-Glyceraldehyde 3-phosphate (R01068, EC 4.1.2.13). Catalysed by fructose-bisphosphate aldolase, class II: D8B20_08215, D8B20_10710, D8B20_14115.
6. D-Fructose 1,6-bisphosphate <=> D-Fructose 6-phosphate. D-Fructose 1,6-bisphosphate + H2O <=> D-Fructose 6-phosphate + Orthophosphate (R00762, EC 3.1.3.11). Catalysed by fructose-1,6-bisphosphatase II: glpX (D8B20_16830); fructose-1,6-bisphosphatase I: D8B20_15185.
7. D-Fructose 6-phosphate + D-Glyceraldehyde 3-phosphate <=> D-Erythrose 4-phosphate + D-Xylulose 5-phosphate. Reaction R01067 (tkt), as in step 8 of reaction sequence 1.
8. D-Erythrose 4-phosphate + Glycerone phosphate <=> Sedoheptulose 1,7-bisphosphate. Sedoheptulose 1,7-bisphosphate <=> Glycerone phosphate + D-Erythrose 4-phosphate (R01829, EC 4.1.2.13). Catalysed by fructose-bisphosphate aldolase, class II: D8B20_08215, D8B20_10710, D8B20_14115.
9. From the product of step 7: D-Erythrose 4-phosphate + D-Fructose 6-phosphate <=> Sedoheptulose 7-phosphate + D-Glyceraldehyde 3-phosphate. Reaction R08575 (tal), as in step 7 of reaction sequence 1.
10. From the product of step 8: Sedoheptulose 1,7-bisphosphate <=> Sedoheptulose 7-phosphate. Reaction R01845. No gene is listed for this step.
11. Sedoheptulose 7-phosphate + D-Glyceraldehyde 3-phosphate <=> D-Ribose 5-phosphate + D-Xylulose 5-phosphate. Reaction R01641 (tkt), as in step 6 of reaction sequence 1.
12. D-Ribose 5-phosphate <=> D-Ribulose 5-phosphate. Reaction R01056 (rpiA), as in step 5 of reaction sequence 1.
13. From the product of step 11: D-Xylulose 5-phosphate <=> D-Ribulose 5-phosphate. Reaction R01529 (D8B20_16025), as in step 4 of reaction sequence 1.
14. D-Ribulose 5-phosphate <=> D-Ribulose 1,5-bisphosphate. ATP + D-Ribulose 5-phosphate <=> ADP + D-Ribulose 1,5-bisphosphate (R01523, EC 2.7.1.19). Catalysed by phosphoribulokinase: D8B20_15960.

Reaction sequence 8 (genes listed for only part of it)
1. Acetyl-CoA <=> Pyruvate. Reaction R01196 or R10866. No gene is listed for this step.
2. Pyruvate <=> Phosphoenolpyruvate. ATP + Pyruvate + H2O <=> AMP + Phosphoenolpyruvate + Orthophosphate (R00199, EC 2.7.9.2). Catalysed by pyruvate, water dikinase: D8B20_07660.
3. Phosphoenolpyruvate <=> Oxaloacetate. Reaction R00345 (D8B20_16750), as in step 1 of reaction sequence 6.
4. Oxaloacetate <=> (S)-Malate. Reaction R00342 (D8B20_15425), as in step 2 of reaction sequence 6.
5. (S)-Malate <=> Fumarate. (S)-Malate <=> Fumarate + H2O (R01082, EC 4.2.1.2). Catalysed by fumarate hydratase, class I: D8B20_07260; fumarate hydratase, class II: fumC (D8B20_08045).
6. Fumarate <=> Succinate. Quinone + Succinate <=> Hydroquinone + Fumarate (R02164, EC 1.3.5.1). Catalysed by succinate dehydrogenase flavoprotein subunit: D8B20_05335; succinate dehydrogenase iron-sulfur subunit: D8B20_05340; succinate dehydrogenase cytochrome b subunit: D8B20_05325; succinate dehydrogenase membrane anchor subunit: D8B20_05330. Alternatively: Succinate + NAD+ <=> Fumarate + NADH + H+ (R00402, EC 1.3.1.6). Catalysed by fumarate reductase (NADH): D8B20_07270.
7. Succinate <=> Succinyl-CoA. ATP + Succinate + CoA <=> ADP + Orthophosphate + Succinyl-CoA (R00405, EC 6.2.1.5). Catalysed by succinyl-CoA synthetase alpha subunit: sucD (D8B20_05360); succinyl-CoA synthetase beta subunit: D8B20_05355.
8. Succinyl-CoA <=> 2-Oxoglutarate. Reaction R01197. No gene is listed for this step.
9. 2-Oxoglutarate <=> Isocitrate. Isocitrate + NADP+ <=> 2-Oxoglutarate + CO2 + NADPH + H+ (R00267, EC 1.1.1.42). Catalysed by isocitrate dehydrogenase: D8B20_07130.
10. Isocitrate <=> cis-Aconitate. Isocitrate <=> cis-Aconitate + H2O (R01900, EC 4.2.1.3). Catalysed by aconitate hydratase: acnA (D8B20_09125); aconitate hydratase 2 / 2-methylisocitrate dehydratase: acnB (D8B20_03435).
11. cis-Aconitate <=> Citrate. Citrate <=> cis-Aconitate + H2O (R01325, EC 4.2.1.3). Catalysed by aconitate hydratase: acnA; aconitate hydratase 2 / 2-methylisocitrate dehydratase: acnB.
12. Citrate <=> (3S)-Citryl-CoA. Reaction R01322. No gene is listed for this step.
13. (3S)-Citryl-CoA <=> Oxaloacetate + Acetyl-CoA. Reaction R00354. No gene is listed for this step.

Reaction sequence 9 (genes listed for only part of it)
1. Oxaloacetate + Propanoyl-CoA <=> 2-Methylcitrate. Reaction R00931. No gene is listed for this step.
2. 2-Methylcitrate <=> 2-Methyl-trans-aconitate. Reaction R11263. No gene is listed for this step.
3. 2-Methyl-trans-aconitate <=> (Z)-But-2-ene-1,2,3-tricarboxylate. Reaction R11264. No gene is listed for this step.
4. (Z)-But-2-ene-1,2,3-tricarboxylate <=> (2S,3R)-3-Hydroxybutane-1,2,3-tricarboxylate. (2S,3R)-3-Hydroxybutane-1,2,3-tricarboxylate <=> (Z)-But-2-ene-1,2,3-tricarboxylate + H2O (R04425, EC 4.2.1.99). Catalysed by aconitate hydratase 2 / 2-methylisocitrate dehydratase: acnB; aconitate hydratase A / 2-methylisocitrate dehydratase: acnA.
5. (2S,3R)-3-Hydroxybutane-1,2,3-tricarboxylate <=> Succinate. (2S,3R)-3-Hydroxybutane-1,2,3-tricarboxylate <=> Pyruvate + Succinate (R00409, EC 4.1.3.30). Catalysed by isocitrate/methylisocitrate lyase: aceA (D8B20_01100).
6. Succinate <=> Fumarate. Reaction R02164 (D8B20_05335, D8B20_05340, D8B20_05325, D8B20_05330), as in step 6 of reaction sequence 8.
7. Fumarate <=> (S)-Malate. Reaction R01082 (D8B20_07260, fumC), as in step 5 of reaction sequence 8.
8. (S)-Malate <=> Oxaloacetate. Reaction R00342 (D8B20_15425), as in step 2 of reaction sequence 6. Alternatively: (S)-Malate + Quinone <=> Oxaloacetate + Hydroquinone (R00361, EC 1.1.5.4). Catalysed by malate dehydrogenase (quinone): D8B20_16540, mqo (D8B20_18790).

Reaction sequence 10 (genes listed for only part of it)
1. L-Aspartate <=> 4-Phospho-L-aspartate. ATP + L-Aspartate <=> ADP + 4-Phospho-L-aspartate (R00480, EC 2.7.2.4). Catalysed by aspartate kinase: lysC (D8B20_01145); bifunctional aspartokinase / homoserine dehydrogenase 1: D8B20_03025; bifunctional aspartokinase / homoserine dehydrogenase 2: D8B20_16765.
2. 4-Phospho-L-aspartate <=> L-Aspartate 4-semialdehyde. L-Aspartate 4-semialdehyde + Orthophosphate + NADP+ <=> 4-Phospho-L-aspartate + NADPH + H+ (R02291, EC 1.2.1.11). Catalysed by aspartate-semialdehyde dehydrogenase: asd (D8B20_01175).
3. L-Aspartate 4-semialdehyde <=> L-2,4-Diaminobutanoate. L-Glutamate + L-Aspartate 4-semialdehyde <=> 2-Oxoglutarate + L-2,4-Diaminobutanoate (R06977, EC 2.6.1.76). Catalysed by diaminobutyrate-2-oxoglutarate transaminase: D8B20_18335.
4. L-2,4-Diaminobutanoate <=> N(gamma)-Acetyldiaminobutyrate. Reaction R06978. No gene is listed for this step.
5. N(gamma)-Acetyldiaminobutyrate <=> Ectoine. Reaction R06979. No gene is listed for this step.

Further reactions
  Acetyl-CoA <=> Malonyl-CoA. ATP + Acetyl-CoA + HCO3- <=> ADP + Orthophosphate + Malonyl-CoA (R00742, EC 6.4.1.2). Catalysed by acetyl-CoA carboxylase, biotin carboxylase subunit: accC (D8B20_15540); acetyl-CoA carboxylase carboxyl transferase subunit alpha: accA (D8B20_03725); acetyl-CoA carboxylase carboxyl transferase subunit beta: accD (D8B20_11855); acetyl-CoA carboxylase biotin carboxyl carrier protein: D8B20_15535.
  3-Hydroxypropionyl-CoA <=> Propenoyl-CoA. 3-Hydroxypropionyl-CoA <=> Propenoyl-CoA + H2O (R03045, EC 4.2.1.17). Catalysed by 3-hydroxyacyl-CoA dehydrogenase / enoyl-CoA hydratase / 3-hydroxybutyryl-CoA epimerase: fadJ (D8B20_11980); 3-hydroxyacyl-CoA dehydrogenase / enoyl-CoA hydratase / 3-hydroxybutyryl-CoA epimerase / enoyl-CoA isomerase: fadB (D8B20_00870).
  Propenoyl-CoA <=> Propanoyl-CoA. Propanoyl-CoA + NADP+ <=> Propenoyl-CoA + NADPH + H+ (R00919, EC 1.3.1.-). Catalysed by acrylyl-CoA reductase (NADPH): D8B20_14280.
  Crotonoyl-CoA <=> (S)-3-Hydroxybutanoyl-CoA. (S)-3-Hydroxybutanoyl-CoA <=> Crotonoyl-CoA + H2O (R03026, EC 4.2.1.17). Catalysed by 3-hydroxyacyl-CoA dehydrogenase / enoyl-CoA hydratase / 3-hydroxybutyryl-CoA epimerase: fadJ; 3-hydroxyacyl-CoA dehydrogenase / enoyl-CoA hydratase / 3-hydroxybutyryl-CoA epimerase / enoyl-CoA isomerase: fadB.
  (S)-3-Hydroxybutanoyl-CoA <=> Acetoacetyl-CoA. (S)-3-Hydroxybutanoyl-CoA + NAD+ <=> Acetoacetyl-CoA + NADH + H+ (R01975, EC 1.1.1.35). Catalysed by 3-hydroxyacyl-CoA dehydrogenase / enoyl-CoA hydratase / 3-hydroxybutyryl-CoA epimerase: fadJ; 3-hydroxyacyl-CoA dehydrogenase / enoyl-CoA hydratase / 3-hydroxybutyryl-CoA epimerase / enoyl-CoA isomerase: fadB.
  Acetoacetyl-CoA <=> Acetyl-CoA. 2 Acetyl-CoA <=> CoA + Acetoacetyl-CoA (R00238, EC 2.3.1.16). Catalysed by acetyl-CoA acyltransferase: fadA (D8B20_00865), fadI (D8B20_11985).
  2-Hydroxymuconate <=> gamma-Oxalocrotonate (R03966, EC 5.3.2.6). Catalysed by 4-oxalocrotonate tautomerase: D8B20_19415.
  Acetaldehyde <=> Acetyl-CoA. Acetaldehyde + CoA + NAD+ <=> Acetyl-CoA + NADH + H+ (R00228, EC 1.2.1.10). Catalysed by acetaldehyde dehydrogenase / alcohol dehydrogenase: D8B20_09305.
  2-Hydroxy-5-methyl-cis,cis-muconate <=> 2-Oxo-5-methyl-cis-muconate (R05389, EC 5.3.2.6). Catalysed by 4-oxalocrotonate tautomerase: D8B20_19415.
  Oxaloacetate + Acetyl-CoA <=> Citrate. Citrate + CoA <=> Acetyl-CoA + H2O + Oxaloacetate (R00351, EC 2.3.3.1). Catalysed by citrate synthase: D8B20_05320.
  Isocitrate <=> Oxalosuccinate. Isocitrate + NADP+ <=> Oxalosuccinate + NADPH + H+ (R01899, EC 1.1.1.42). Catalysed by isocitrate dehydrogenase: D8B20_07130.
  Oxalosuccinate <=> 2-Oxoglutarate. Oxalosuccinate <=> 2-Oxoglutarate + CO2 (R00268, EC 1.1.1.42). Catalysed by isocitrate dehydrogenase: D8B20_07130.
  2-Oxoglutarate <=> L-Glutamate. L-Glutamate + NADP+ + H2O <=> 2-Oxoglutarate + Ammonia + NADPH + H+ (R00248, EC 1.4.1.13). Catalysed by glutamate synthase (NADPH) large chain: D8B20_01930.
  5-Oxopentanoate <=> Glutarate. 5-Oxopentanoate + NAD+ + H2O <=> Glutarate + NADH + H+ (R02401, EC 1.2.1.20). Catalysed by succinate-semialdehyde dehydrogenase / glutarate-semialdehyde dehydrogenase: D8B20_06545, D8B20_15455.
  2-Oxoadipate <=> (R)-2-Hydroxyglutarate. 2-Oxoadipate + Oxygen <=> (R)-2-Hydroxyglutarate + CO2 (R13011, EC 1.13.11.93). Catalysed by 2-oxoadipate dioxygenase/decarboxylase: D8B20_08795.
  (R)-2-Hydroxyglutarate <=> 2-Oxoglutarate (R13036, EC 1.1.-.-). Catalysed by (R)-2-hydroxyglutarate dehydrogenase: D8B20_07675.
  Glycine <=> L-Serine. 5,10-Methylenetetrahydrofolate + Glycine + H2O <=> Tetrahydrofolate + L-Serine (R00945, EC 2.1.2.1). Catalysed by glycine hydroxymethyltransferase: D8B20_12805.
  Hydroxypyruvate <=> D-Glycerate. D-Glycerate + NAD+ <=> Hydroxypyruvate + NADH + H+ (R01388, EC 1.1.1.81). Catalysed by glyoxylate/hydroxypyruvate/2-ketogluconate reductase: ghrB (D8B20_00090); glyoxylate/hydroxypyruvate reductase: ghrA (D8B20_07220).
  D-Glycerate <=> 2-Phospho-D-glycerate. D-Glycerate + ATP <=> 2-Phospho-D-glycerate + ADP (R08572, EC 2.7.1.165). Catalysed by glycerate 2-kinase: D8B20_13645.
  2-Phospho-D-glycerate <=> Phosphoenolpyruvate. 2-Phospho-D-glycerate <=> Phosphoenolpyruvate + H2O (R00658, EC 4.2.1.11). Catalysed by enolase 1/2/3: D8B20_13615, D8B20_21145.
  5-Carboxy-2-pentenoyl-CoA <=> (3S)-3-Hydroxyadipyl-CoA. 5-Carboxy-2-pentenoyl-CoA + H2O <=> (3S)-3-Hydroxyadipyl-CoA (R06942, EC 4.2.1.17). Catalysed by 3-hydroxyacyl-CoA dehydrogenase / enoyl-CoA hydratase / 3-hydroxybutyryl-CoA epimerase: fadJ; 3-hydroxyacyl-CoA dehydrogenase / enoyl-CoA hydratase / 3-hydroxybutyryl-CoA epimerase / enoyl-CoA isomerase: fadB.
  (3S)-3-Hydroxyadipyl-CoA <=> 3-Oxoadipyl-CoA. (3S)-3-Hydroxyadipyl-CoA + NAD+ <=> 3-Oxoadipyl-CoA + NADH + H+ (R06941, EC 1.1.1.35). Catalysed by 3-hydroxyacyl-CoA dehydrogenase / enoyl-CoA hydratase / 3-hydroxybutyryl-CoA epimerase: fadJ; 3-hydroxyacyl-CoA dehydrogenase / enoyl-CoA hydratase / 3-hydroxybutyryl-CoA epimerase / enoyl-CoA isomerase: fadB.
  3-Oxoadipyl-CoA <=> Succinyl-CoA. Succinyl-CoA + Acetyl-CoA <=> CoA + 3-Oxoadipyl-CoA (R00829, EC 2.3.1.16). Catalysed by acetyl-CoA acyltransferase: fadA, fadI.
  Acetate <=> Acetyl-CoA. ATP + Acetate + CoA <=> AMP + Diphosphate + Acetyl-CoA (R00235, EC 6.2.1.1). Catalysed by acetyl-CoA synthetase: acs (D8B20_01595).
  10-Formyltetrahydrofolate <=> 5,10-Methenyltetrahydrofolate. 5,10-Methenyltetrahydrofolate + H2O <=> 10-Formyltetrahydrofolate + H+ (R01655, EC 3.5.4.9). Catalysed by methylenetetrahydrofolate dehydrogenase (NADP+) / methenyltetrahydrofolate cyclohydrolase: folD (D8B20_04915).
  5,10-Methenyltetrahydrofolate <=> 5,10-Methylenetetrahydrofolate. 5,10-Methylenetetrahydrofolate + NADP+ <=> 5,10-Methenyltetrahydrofolate + NADPH (R01220, EC 1.5.1.5). Catalysed by methylenetetrahydrofolate dehydrogenase (NADP+) / methenyltetrahydrofolate cyclohydrolase: folD.
  5,10-Methylenetetrahydrofolate <=> 5-Methyltetrahydrofolate. 5-Methyltetrahydrofolate + NAD+ <=> 5,10-Methylenetetrahydrofolate + NADH + H+ (R07168, EC 1.5.1.54). Catalysed by methylenetetrahydrofolate reductase (NADH): D8B20_16760.
  L-Lysine <=> Cadaverine. L-Lysine <=> Cadaverine + CO2 (R00462, EC 4.1.1.18). Catalysed by lysine decarboxylase: D8B20_03730.
  (2R)-O-Phospho-3-sulfolactate <=> (2R)-3-Sulfolactate. (2R)-O-Phospho-3-sulfolactate + H2O <=> (2R)-3-Sulfolactate + Orthophosphate (R05789, EC 3.1.3.71). Catalysed by 2-phosphosulfolactate phosphatase: D8B20_08555.
  (2R)-3-Sulfolactate <=> 3-Sulfopyruvate. (2R)-3-Sulfolactate + NAD+ <=> 3-Sulfopyruvate + NADH + H+ (R07136, EC 1.1.1.37). Catalysed by malate dehydrogenase: D8B20_15425.
  D-Galactonate <=> 2-Dehydro-3-deoxy-D-galactonate. D-Galactonate <=> 2-Dehydro-3-deoxy-D-galactonate + H2O (R03033, EC 4.2.1.6). Catalysed by galactonate dehydratase: D8B20_20005.
  2-Hydroxycyclohexane-1-carbonyl-CoA <=> 2-Oxocyclohexane-1-carbonyl-CoA. 2-Hydroxycyclohexane-1-carbonyl-CoA + NAD+ <=> 2-Oxocyclohexane-1-carbonyl-CoA + NADH + H+ (R05582, EC 1.1.1.-). Catalysed by 2-hydroxycyclohexanecarboxyl-CoA dehydrogenase: D8B20_20555.
  Ascorbate <=> L-Ascorbate 6-phosphate. Protein N(pi)-phospho-L-histidine + Ascorbate <=> Protein histidine + L-Ascorbate 6-phosphate (R07671, EC 2.7.1.194). Catalysed by ascorbate PTS system EIIA or EIIAB component: D8B20_08225; ascorbate PTS system EIIB component: D8B20_08205; ascorbate PTS system EIIC component: D8B20_08210.
  L-Ribulose 5-phosphate <=> D-Xylulose 5-phosphate (R05850, EC 5.1.3.4). Catalysed by L-ribulose-5-phosphate 4-epimerase: araD (D8B20_09085).
  3-Oxopropanoate <=> Acetyl-CoA. 3-Oxopropanoate + CoA + NAD+ <=> Acetyl-CoA + CO2 + NADH + H+ (R00705, EC 1.2.1.18, 1.2.1.27). Catalysed by malonate-semialdehyde dehydrogenase (acetylating) / methylmalonate-semialdehyde dehydrogenase: D8B20_16215, D8B20_20615.
  3-Oxopropanoate <=> Acetyl-CoA. 3-Oxopropanoate + CoA + NADP+ <=> Acetyl-CoA + CO2 + NADPH + H+ (R00706, EC 1.2.1.18). Catalysed by malonate-semialdehyde dehydrogenase (acetylating) / methylmalonate-semialdehyde dehydrogenase: D8B20_16215, D8B20_20615.
  D-Fructose 6-phosphate <=> D-Fructose 1,6-bisphosphate. ATP + D-Fructose 6-phosphate <=> ADP + D-Fructose 1,6-bisphosphate (R00756, EC 2.7.1.11). Catalysed by 6-phosphofructokinase 1: D8B20_08200, pfkA (D8B20_16865).
  Oxaloacetate <=> Phosphoenolpyruvate. ATP + Oxaloacetate <=> ADP + Phosphoenolpyruvate + CO2 (R00341, EC 4.1.1.49). Catalysed by phosphoenolpyruvate carboxykinase (ATP): pckA (D8B20_16100).
  (S)-Malate <=> Pyruvate + CO2. (S)-Malate + NADP+ <=> Pyruvate + CO2 + NADPH + H+ (R00216, EC 1.1.1.40). Catalysed by malate dehydrogenase (oxaloacetate-decarboxylating)(NADP+): D8B20_12360.
  Acetaldehyde <=> Acetate. Acetaldehyde + NADP+ + H2O <=> Acetate + NADPH + H+ (R00711, EC 1.2.1.-). Catalysed by aldehyde dehydrogenase: D8B20_04510, D8B20_07255.
  Glycolaldehyde <=> Glycolate. Glycolaldehyde + NAD+ + H2O <=> Glycolate + NADH + H+ (R01333, EC 1.2.1.21). Catalysed by lactaldehyde dehydrogenase / glycolaldehyde dehydrogenase: D8B20_08735.
  Glycolate <=> Glyoxylate. Glycolate + NADP+ <=> Glyoxylate + NADPH + H+ (R00465, EC 1.1.1.79). Catalysed by glyoxylate/hydroxypyruvate/2-ketogluconate reductase: ghrB; glyoxylate/hydroxypyruvate reductase: ghrA.
  (S)-Malate <=> Glyoxylate. (S)-Malate + CoA <=> Acetyl-CoA + H2O + Glyoxylate (R00472, EC 2.3.3.9). Catalysed by malate synthase: D8B20_01095.
  Pyruvate <=> Phosphoenolpyruvate. ATP + Pyruvate <=> ADP + Phosphoenolpyruvate (R00200, EC 2.7.1.40). Catalysed by pyruvate kinase: pykF (D8B20_07725), pyk (D8B20_09785).
  Pyruvate <=> Acetyl-CoA. Pyruvate + CoA + NAD+ <=> Acetyl-CoA + CO2 + NADH + H+ (R00209, EC 1.2.1.104). Catalysed by pyruvate dehydrogenase E1 component: aceE (D8B20_03420); dihydrolipoyl dehydrogenase: lpdA (D8B20_03430); pyruvate dehydrogenase E2 component (dihydrolipoyllysine-residue acetyltransferase): D8B20_03425.
  Pyruvate <=> Acetyl-CoA. Acetyl-CoA + Formate <=> CoA + Pyruvate (R00212, EC 2.3.1.54). Catalysed by formate C-acetyltransferase: pflB (D8B20_06220).
  Pyruvate + Succinate semialdehyde <=> 2,4-Dihydroxyhept-2-enedioate. Succinate semialdehyde + Pyruvate <=> 2,4-Dihydroxyhept-2-enedioate (R01647, EC 4.1.2.52). Catalysed by 4-hydroxy-2-oxoheptanedioate aldolase: D8B20_19005.
  Succinate semialdehyde <=> Succinate. Succinate semialdehyde + NAD+ + H2O <=> Succinate + NADH + H+ (R00713, EC 1.2.1.16, 1.2.1.24). Catalysed by succinate-semialdehyde dehydrogenase / glutarate-semialdehyde dehydrogenase: D8B20_06545, D8B20_15455; succinate-semialdehyde dehydrogenase: D8B20_20060.
  Succinate semialdehyde <=> Succinate. Succinate semialdehyde + NADP+ + H2O <=> Succinate + NADPH + H+ (R00714, EC 1.2.1.16, 1.2.1.79). Catalysed by succinate-semialdehyde dehydrogenase / glutarate-semialdehyde dehydrogenase: D8B20_06545, D8B20_15455; succinate-semialdehyde dehydrogenase: D8B20_20060.
  L-Glutamate <=> L-Glutamine. 2 L-Glutamate + NADP+ <=> L-Glutamine + 2-Oxoglutarate + NADPH + H+ (R00114, EC 1.4.1.13). Catalysed by glutamate synthase (NADPH) large chain: D8B20_01930.
  2-Oxoglutarate <=> Succinyl-CoA. 2-Oxoglutarate + CoA + NAD+ <=> Succinyl-CoA + CO2 + NADH + H+ (R08549, EC 1.2.1.105). Catalysed by 2-oxoglutarate dehydrogenase E1 component: sucA (D8B20_05345); dihydrolipoyl dehydrogenase: lpdA; 2-oxoglutarate dehydrogenase E2 component (dihydrolipoamide succinyltransferase): odhB (D8B20_05350).
  4-Aminobutanoate <=> Succinate semialdehyde. 4-Aminobutanoate + 2-Oxoglutarate <=> Succinate semialdehyde + L-Glutamate (R01648, EC 2.6.1.19). Catalysed by 4-aminobutyrate aminotransferase: gabT (D8B20_11750), gabT (D8B20_18310).
  L-Glutamate <=> L-Glutamyl-tRNA(Glu). tRNA(Glu) + L-Glutamate + ATP <=> L-Glutamyl-tRNA(Glu) + Diphosphate + AMP (R05578, EC 6.1.1.17). Catalysed by glutamyl-tRNA synthetase: D8B20_12210.
  L-Glutamyl-tRNA(Glu) <=> (S)-4-Amino-5-oxopentanoate. L-Glutamyl-tRNA(Glu) + NADPH + H+ <=> (S)-4-Amino-5-oxopentanoate + tRNA(Glu) + NADP+ (R04109, EC 1.2.1.70). Catalysed by glutamyl-tRNA reductase: D8B20_10035.
  (S)-4-Amino-5-oxopentanoate <=> 5-Aminolevulinate. 5-Aminolevulinate <=> (S)-4-Amino-5-oxopentanoate (R02272, EC 5.4.3.8). Catalysed by glutamate-1-semialdehyde 2,1-aminomutase: hemL (D8B20_03580).
  5-Aminolevulinate <=> Porphobilinogen. 2 5-Aminolevulinate <=> Porphobilinogen + 2 H2O (R00036, EC 4.2.1.24). Catalysed by porphobilinogen synthase: D8B20_16260, hemB (D8B20_20765).
  Porphobilinogen <=> Hydroxymethylbilane. 4 Porphobilinogen + H2O <=> Hydroxymethylbilane + 4 Ammonia (R00084, EC 2.5.1.61). Catalysed by hydroxymethylbilane synthase: D8B20_00675.
  Hydroxymethylbilane <=> Uroporphyrinogen III. Hydroxymethylbilane <=> Uroporphyrinogen III + H2O (R03165, EC 4.2.1.75). Catalysed by uroporphyrinogen-III synthase: D8B20_00670.
  Uroporphyrinogen III <=> Precorrin 2. 2 S-Adenosyl-L-methionine + Uroporphyrinogen III <=> 2 S-Adenosyl-L-homocysteine + Precorrin 2 (R03194, EC 2.1.1.107). Catalysed by uroporphyrin-III C-methyltransferase / precorrin-2 dehydrogenase / sirohydrochlorin ferrochelatase: cobA (D8B20_13570); uroporphyrin-III C-methyltransferase: cobA (D8B20_09920); uroporphyrin-III C-methyltransferase: D8B20_00665.
  Precorrin 2 <=> Sirohydrochlorin. Precorrin 2 + NAD+ <=> Sirohydrochlorin + NADH + H+ (R03947, EC 1.3.1.76). Catalysed by uroporphyrin-III C-methyltransferase / precorrin-2 dehydrogenase / sirohydrochlorin ferrochelatase: cobA.

Name of this pathway: Microbial metabolism in diverse environments - Candidatus Pantoea soli
KEGG pathway pdis01120
Class: Pathway map
